Pantothenate and CoA biosynthesis - Chlamydia psittaci 01DC11
KEGG pathway chs00770
Organism: Chlamydia psittaci 01DC11 (Prokaryotes > Bacteria > Chlamydiota > Chlamydia)
Genes are placed on KEGG's reference pathway by orthology. The organism may not use every step.
Class: Metabolism > Metabolism of cofactors and vitamins

Reactions:
* Dephospho-CoA => CoA. ATP + Dephospho-CoA <=> ADP + CoA (R00130, EC 2.7.1.24). Catalysed by dephospho-CoA kinase: coaE (CPS0A_0149).
* CoA + Apo-[acyl-carrier protein] => Acyl-carrier protein + Adenosine 3',5'-bisphosphate. CoA + Apo-[acyl-carrier protein] <=> Adenosine 3',5'-bisphosphate + Acyl-carrier protein (R01625, EC 2.7.8.7). Catalysed by holo-[acyl-carrier protein] synthase: CPS0A_0515.
